Organism: Homo sapiens

## Associated metabolites
PC(20:0/22:5(7Z,10Z,13Z,16Z,19Z)); PC(20:0/22:6(4Z,7Z,10Z,13Z,16Z,19Z)); PC(20:0/24:0); PC(20:0/24:1(15Z)); PC(20:0/P-16:0); PC(20:0/P-18:0); PC(20:0/P-18:1(11Z)); PC(20:0/P-18:1(9Z)); PC(20:1(11Z)/14:0); PC(20:1(11Z)/14:1(9Z)); PC(20:1(11Z)/15:0); PC(20:1(11Z)/16:0); PC(20:1(11Z)/16:1(9Z)); PC(20:1(11Z)/18:0); PC(20:1(11Z)/18:1(11Z)); PC(20:1(11Z)/18:1(9Z)); PC(20:1(11Z)/18:2(9Z,12Z)); PC(20:1(11Z)/18:3(6Z,9Z,12Z)); PC(20:1(11Z)/18:3(9Z,12Z,15Z)); PC(20:1(11Z)/18:4(6Z,9Z,12Z,15Z)); PC(20:1(11Z)/20:0); PC(20:1(11Z)/20:1(11Z)); PC(20:1(11Z)/20:2(11Z,14Z)); PC(20:1(11Z)/20:3(5Z,8Z,11Z)); PC(20:1(11Z)/20:3(8Z,11Z,14Z)); PC(20:1(11Z)/20:4(5Z,8Z,11Z,14Z)); PC(20:1(11Z)/20:4(8Z,11Z,14Z,17Z)); PC(20:1(11Z)/20:5(5Z,8Z,11Z,14Z,17Z)); PC(20:1(11Z)/22:0); PC(20:1(11Z)/22:1(13Z)); PC(20:1(11Z)/22:2(13Z,16Z)); PC(20:1(11Z)/22:4(7Z,10Z,13Z,16Z)); PC(20:1(11Z)/22:5(4Z,7Z,10Z,13Z,16Z)); PC(20:1(11Z)/22:5(7Z,10Z,13Z,16Z,19Z)); PC(20:1(11Z)/22:6(4Z,7Z,10Z,13Z,16Z,19Z)); PC(20:1(11Z)/24:0); PC(20:1(11Z)/24:1(15Z)); PC(20:1(11Z)/P-16:0); PC(20:1(11Z)/P-18:0); PC(20:1(11Z)/P-18:1(11Z)); PC(20:1(11Z)/P-18:1(9Z)); PC(20:2(11Z,14Z)/14:0); PC(20:2(11Z,14Z)/14:1(9Z)); PC(20:2(11Z,14Z)/15:0); PC(20:2(11Z,14Z)/16:0); PC(20:2(11Z,14Z)/16:1(9Z)); PC(20:2(11Z,14Z)/18:0); PC(20:2(11Z,14Z)/18:1(11Z)); PC(20:2(11Z,14Z)/18:1(9Z)); PC(20:2(11Z,14Z)/18:2(9Z,12Z)); PC(20:2(11Z,14Z)/18:3(6Z,9Z,12Z)); PC(20:2(11Z,14Z)/18:3(9Z,12Z,15Z)); PC(20:2(11Z,14Z)/18:4(6Z,9Z,12Z,15Z)); PC(20:2(11Z,14Z)/20:0); PC(20:2(11Z,14Z)/20:1(11Z)); PC(20:2(11Z,14Z)/20:2(11Z,14Z)); PC(20:2(11Z,14Z)/20:3(5Z,8Z,11Z)); PC(20:2(11Z,14Z)/20:3(8Z,11Z,14Z)); PC(20:2(11Z,14Z)/20:4(5Z,8Z,11Z,14Z)); PC(20:2(11Z,14Z)/20:4(8Z,11Z,14Z,17Z)); PC(20:2(11Z,14Z)/20:5(5Z,8Z,11Z,14Z,17Z)); PC(20:2(11Z,14Z)/22:0); PC(20:2(11Z,14Z)/22:1(13Z)); PC(20:2(11Z,14Z)/22:2(13Z,16Z)); PC(20:2(11Z,14Z)/22:4(7Z,10Z,13Z,16Z)); PC(20:2(11Z,14Z)/22:5(4Z,7Z,10Z,13Z,16Z)); PC(20:2(11Z,14Z)/22:5(7Z,10Z,13Z,16Z,19Z)); PC(20:2(11Z,14Z)/22:6(4Z,7Z,10Z,13Z,16Z,19Z)); PC(20:2(11Z,14Z)/24:0); PC(20:2(11Z,14Z)/24:1(15Z)); PC(20:2(11Z,14Z)/P-16:0); PC(20:2(11Z,14Z)/P-18:0); PC(20:2(11Z,14Z)/P-18:1(11Z)); PC(20:2(11Z,14Z)/P-18:1(9Z)); PC(20:3(5Z,8Z,11Z)/14:0); PC(20:3(5Z,8Z,11Z)/14:1(9Z)); PC(20:3(5Z,8Z,11Z)/15:0); PC(20:3(5Z,8Z,11Z)/16:0); PC(20:3(5Z,8Z,11Z)/16:1(9Z)); PC(20:3(5Z,8Z,11Z)/18:0); PC(20:3(5Z,8Z,11Z)/18:1(11Z)); PC(20:3(5Z,8Z,11Z)/18:1(9Z)); PC(20:3(5Z,8Z,11Z)/18:2(9Z,12Z)); PC(20:3(5Z,8Z,11Z)/18:3(6Z,9Z,12Z)); PC(20:3(5Z,8Z,11Z)/18:3(9Z,12Z,15Z)); PC(20:3(5Z,8Z,11Z)/18:4(6Z,9Z,12Z,15Z)); PC(20:3(5Z,8Z,11Z)/20:0); PC(20:3(5Z,8Z,11Z)/20:1(11Z)); PC(20:3(5Z,8Z,11Z)/20:2(11Z,14Z)); PC(20:3(5Z,8Z,11Z)/20:3(5Z,8Z,11Z)); PC(20:3(5Z,8Z,11Z)/20:3(8Z,11Z,14Z)); PC(20:3(5Z,8Z,11Z)/20:4(5Z,8Z,11Z,14Z)); PC(20:3(5Z,8Z,11Z)/20:4(8Z,11Z,14Z,17Z)); PC(20:3(5Z,8Z,11Z)/20:5(5Z,8Z,11Z,14Z,17Z)); PC(20:3(5Z,8Z,11Z)/22:0); PC(20:3(5Z,8Z,11Z)/22:1(13Z)); PC(20:3(5Z,8Z,11Z)/22:2(13Z,16Z)); PC(20:3(5Z,8Z,11Z)/22:4(7Z,10Z,13Z,16Z)); PC(20:3(5Z,8Z,11Z)/22:5(4Z,7Z,10Z,13Z,16Z)); PC(20:3(5Z,8Z,11Z)/22:5(7Z,10Z,13Z,16Z,19Z)); PC(20:3(5Z,8Z,11Z)/22:6(4Z,7Z,10Z,13Z,16Z,19Z)); PC(20:3(5Z,8Z,11Z)/24:0); PC(20:3(5Z,8Z,11Z)/24:1(15Z)); PC(20:3(5Z,8Z,11Z)/P-16:0); PC(20:3(5Z,8Z,11Z)/P-18:0); PC(20:3(5Z,8Z,11Z)/P-18:1(11Z)); PC(20:3(5Z,8Z,11Z)/P-18:1(9Z)); PC(20:3(8Z,11Z,14Z)/14:0); PC(20:3(8Z,11Z,14Z)/14:1(9Z)); PC(20:3(8Z,11Z,14Z)/15:0); PC(20:3(8Z,11Z,14Z)/16:0); PC(20:3(8Z,11Z,14Z)/16:1(9Z)); PC(20:3(8Z,11Z,14Z)/18:0); PC(20:3(8Z,11Z,14Z)/18:1(11Z)); PC(20:3(8Z,11Z,14Z)/18:1(9Z)); PC(20:3(8Z,11Z,14Z)/18:2(9Z,12Z)); PC(20:3(8Z,11Z,14Z)/18:3(6Z,9Z,12Z)); PC(20:3(8Z,11Z,14Z)/18:3(9Z,12Z,15Z)); PC(20:3(8Z,11Z,14Z)/18:4(6Z,9Z,12Z,15Z)); PC(20:3(8Z,11Z,14Z)/20:0); PC(20:3(8Z,11Z,14Z)/20:2(11Z,14Z)); PC(20:3(8Z,11Z,14Z)/20:3(5Z,8Z,11Z)); PC(20:3(8Z,11Z,14Z)/20:3(8Z,11Z,14Z)); PC(20:3(8Z,11Z,14Z)/20:4(5Z,8Z,11Z,14Z)); PC(20:3(8Z,11Z,14Z)/20:4(8Z,11Z,14Z,17Z)); PC(20:3(8Z,11Z,14Z)/20:5(5Z,8Z,11Z,14Z,17Z)); PC(20:3(8Z,11Z,14Z)/22:0); PC(20:3(8Z,11Z,14Z)/22:1(13Z)); PC(20:3(8Z,11Z,14Z)/22:2(13Z,16Z)); PC(20:3(8Z,11Z,14Z)/22:4(7Z,10Z,13Z,16Z)); PC(20:3(8Z,11Z,14Z)/22:5(4Z,7Z,10Z,13Z,16Z)); PC(20:3(8Z,11Z,14Z)/22:5(7Z,10Z,13Z,16Z,19Z)); PC(20:3(8Z,11Z,14Z)/22:6(4Z,7Z,10Z,13Z,16Z,19Z)); PC(20:3(8Z,11Z,14Z)/24:0); PC(20:3(8Z,11Z,14Z)/24:1(15Z)); PC(20:3(8Z,11Z,14Z)/P-16:0); PC(20:3(8Z,11Z,14Z)/P-18:0); PC(20:3(8Z,11Z,14Z)/P-18:1(11Z)); PC(20:3(8Z,11Z,14Z)/P-18:1(9Z)); PC(20:4(5Z,8Z,11Z,14Z)/14:0); PC(20:4(5Z,8Z,11Z,14Z)/14:1(9Z)); PC(20:4(5Z,8Z,11Z,14Z)/15:0); PC(20:4(5Z,8Z,11Z,14Z)/16:0); PC(20:4(5Z,8Z,11Z,14Z)/16:1(9Z)); PC(20:4(5Z,8Z,11Z,14Z)/18:0); PC(20:4(5Z,8Z,11Z,14Z)/18:1(11Z)); PC(20:4(5Z,8Z,11Z,14Z)/18:1(9Z)); PC(20:4(5Z,8Z,11Z,14Z)/18:2(9Z,12Z)); PC(20:4(5Z,8Z,11Z,14Z)/18:3(6Z,9Z,12Z)); PC(20:4(5Z,8Z,11Z,14Z)/18:3(9Z,12Z,15Z)); PC(20:4(5Z,8Z,11Z,14Z)/18:4(6Z,9Z,12Z,15Z)); PC(20:4(5Z,8Z,11Z,14Z)/20:0); PC(20:4(5Z,8Z,11Z,14Z)/20:1(11Z)); PC(20:4(5Z,8Z,11Z,14Z)/20:2(11Z,14Z)); PC(20:4(5Z,8Z,11Z,14Z)/20:3(5Z,8Z,11Z)); PC(20:4(5Z,8Z,11Z,14Z)/20:3(8Z,11Z,14Z)); PC(20:4(5Z,8Z,11Z,14Z)/20:4(5Z,8Z,11Z,14Z)); PC(20:4(5Z,8Z,11Z,14Z)/20:4(8Z,11Z,14Z,17Z)); PC(20:4(5Z,8Z,11Z,14Z)/20:5(5Z,8Z,11Z,14Z,17Z)); PC(20:4(5Z,8Z,11Z,14Z)/22:0); PC(20:4(5Z,8Z,11Z,14Z)/22:1(13Z)); PC(20:4(5Z,8Z,11Z,14Z)/22:2(13Z,16Z)); PC(20:4(5Z,8Z,11Z,14Z)/22:4(7Z,10Z,13Z,16Z)); PC(20:4(5Z,8Z,11Z,14Z)/22:5(4Z,7Z,10Z,13Z,16Z)); PC(20:4(5Z,8Z,11Z,14Z)/22:5(7Z,10Z,13Z,16Z,19Z)); PC(20:4(5Z,8Z,11Z,14Z)/22:6(4Z,7Z,10Z,13Z,16Z,19Z)); PC(20:4(5Z,8Z,11Z,14Z)/24:0); PC(20:4(5Z,8Z,11Z,14Z)/24:1(15Z)); PC(20:4(5Z,8Z,11Z,14Z)/P-16:0); PC(20:4(5Z,8Z,11Z,14Z)/P-18:0); PC(20:4(5Z,8Z,11Z,14Z)/P-18:1(11Z)); PC(20:4(5Z,8Z,11Z,14Z)/P-18:1(9Z)); PC(20:4(8Z,11Z,14Z,17Z)/14:0); PC(20:4(8Z,11Z,14Z,17Z)/14:1(9Z)); PC(20:4(8Z,11Z,14Z,17Z)/15:0); PC(20:4(8Z,11Z,14Z,17Z)/16:0); PC(20:4(8Z,11Z,14Z,17Z)/16:1(9Z)); PC(20:4(8Z,11Z,14Z,17Z)/18:0); PC(20:4(8Z,11Z,14Z,17Z)/18:1(11Z)); PC(20:4(8Z,11Z,14Z,17Z)/18:1(9Z)); PC(20:4(8Z,11Z,14Z,17Z)/18:2(9Z,12Z)); PC(20:4(8Z,11Z,14Z,17Z)/18:3(6Z,9Z,12Z)); PC(20:4(8Z,11Z,14Z,17Z)/18:3(9Z,12Z,15Z)); PC(20:4(8Z,11Z,14Z,17Z)/18:4(6Z,9Z,12Z,15Z)); PC(20:4(8Z,11Z,14Z,17Z)/20:0); PC(20:4(8Z,11Z,14Z,17Z)/20:1(11Z)); PC(20:4(8Z,11Z,14Z,17Z)/20:2(11Z,14Z)); PC(20:4(8Z,11Z,14Z,17Z)/20:3(5Z,8Z,11Z)); PC(20:4(8Z,11Z,14Z,17Z)/20:3(8Z,11Z,14Z)); PC(20:4(8Z,11Z,14Z,17Z)/20:4(5Z,8Z,11Z,14Z)); PC(20:4(8Z,11Z,14Z,17Z)/20:4(8Z,11Z,14Z,17Z)); PC(20:4(8Z,11Z,14Z,17Z)/20:5(5Z,8Z,11Z,14Z,17Z)); PC(20:4(8Z,11Z,14Z,17Z)/22:0); PC(20:4(8Z,11Z,14Z,17Z)/22:1(13Z)); PC(20:4(8Z,11Z,14Z,17Z)/22:2(13Z,16Z)); PC(20:4(8Z,11Z,14Z,17Z)/22:4(7Z,10Z,13Z,16Z)); PC(20:4(8Z,11Z,14Z,17Z)/22:5(4Z,7Z,10Z,13Z,16Z)); PC(20:4(8Z,11Z,14Z,17Z)/22:5(7Z,10Z,13Z,16Z,19Z)); PC(20:4(8Z,11Z,14Z,17Z)/22:6(4Z,7Z,10Z,13Z,16Z,19Z)); PC(20:4(8Z,11Z,14Z,17Z)/24:0); PC(20:4(8Z,11Z,14Z,17Z)/24:1(15Z)); PC(20:4(8Z,11Z,14Z,17Z)/P-16:0); PC(20:4(8Z,11Z,14Z,17Z)/P-18:0); PC(20:4(8Z,11Z,14Z,17Z)/P-18:1(11Z)); PC(20:4(8Z,11Z,14Z,17Z)/P-18:1(9Z)); PC(20:5(5Z,8Z,11Z,14Z,17Z)/14:0); PC(20:5(5Z,8Z,11Z,14Z,17Z)/14:1(9Z)); PC(20:5(5Z,8Z,11Z,14Z,17Z)/15:0); PC(20:5(5Z,8Z,11Z,14Z,17Z)/16:0); PC(20:5(5Z,8Z,11Z,14Z,17Z)/16:1(9Z)); PC(20:5(5Z,8Z,11Z,14Z,17Z)/18:0); PC(20:5(5Z,8Z,11Z,14Z,17Z)/18:1(11Z)); PC(20:5(5Z,8Z,11Z,14Z,17Z)/18:1(9Z)); PC(20:5(5Z,8Z,11Z,14Z,17Z)/18:2(9Z,12Z)); PC(20:5(5Z,8Z,11Z,14Z,17Z)/18:3(6Z,9Z,12Z)); PC(20:5(5Z,8Z,11Z,14Z,17Z)/18:3(9Z,12Z,15Z)); PC(20:5(5Z,8Z,11Z,14Z,17Z)/18:4(6Z,9Z,12Z,15Z)); PC(20:5(5Z,8Z,11Z,14Z,17Z)/20:0); PC(20:5(5Z,8Z,11Z,14Z,17Z)/20:1(11Z)); PC(20:5(5Z,8Z,11Z,14Z,17Z)/20:2(11Z,14Z)); PC(20:5(5Z,8Z,11Z,14Z,17Z)/20:3(5Z,8Z,11Z)); PC(20:5(5Z,8Z,11Z,14Z,17Z)/20:3(8Z,11Z,14Z)); PC(20:5(5Z,8Z,11Z,14Z,17Z)/20:4(5Z,8Z,11Z,14Z)); PC(20:5(5Z,8Z,11Z,14Z,17Z)/20:4(8Z,11Z,14Z,17Z)); PC(20:5(5Z,8Z,11Z,14Z,17Z)/20:5(5Z,8Z,11Z,14Z,17Z)); PC(20:5(5Z,8Z,11Z,14Z,17Z)/22:0); PC(20:5(5Z,8Z,11Z,14Z,17Z)/22:1(13Z)); PC(20:5(5Z,8Z,11Z,14Z,17Z)/22:2(13Z,16Z)); PC(20:5(5Z,8Z,11Z,14Z,17Z)/22:4(7Z,10Z,13Z,16Z)); PC(20:5(5Z,8Z,11Z,14Z,17Z)/22:5(4Z,7Z,10Z,13Z,16Z)); PC(20:5(5Z,8Z,11Z,14Z,17Z)/22:5(7Z,10Z,13Z,16Z,19Z)); PC(20:5(5Z,8Z,11Z,14Z,17Z)/22:6(4Z,7Z,10Z,13Z,16Z,19Z)); PC(20:5(5Z,8Z,11Z,14Z,17Z)/24:0); PC(20:5(5Z,8Z,11Z,14Z,17Z)/24:1(15Z)); PC(20:5(5Z,8Z,11Z,14Z,17Z)/P-16:0); PC(20:5(5Z,8Z,11Z,14Z,17Z)/P-18:0); PC(20:5(5Z,8Z,11Z,14Z,17Z)/P-18:1(11Z)); PC(20:5(5Z,8Z,11Z,14Z,17Z)/P-18:1(9Z)); PC(22:0/14:0); PC(22:0/14:1(9Z)); PC(22:0/15:0); PC(22:0/16:0); PC(22:0/16:1(9Z)); PC(22:0/18:0); PC(22:0/18:1(11Z)); PC(22:0/18:1(9Z)); PC(22:0/18:2(9Z,12Z)); PC(22:0/18:3(6Z,9Z,12Z)); PC(22:0/18:3(9Z,12Z,15Z)); PC(22:0/18:4(6Z,9Z,12Z,15Z)); PC(22:0/20:0); PC(22:0/20:1(11Z)); PC(22:0/20:2(11Z,14Z)); PC(22:0/20:3(5Z,8Z,11Z)); PC(22:0/20:3(8Z,11Z,14Z)); PC(22:0/20:4(5Z,8Z,11Z,14Z)); PC(22:0/20:4(8Z,11Z,14Z,17Z)); PC(22:0/20:5(5Z,8Z,11Z,14Z,17Z)); PC(22:0/22:0); PC(22:0/22:1(13Z)); PC(22:0/22:2(13Z,16Z)); PC(22:0/22:4(7Z,10Z,13Z,16Z)); PC(22:0/22:5(4Z,7Z,10Z,13Z,16Z)); PC(22:0/22:5(7Z,10Z,13Z,16Z,19Z)); PC(22:0/22:6(4Z,7Z,10Z,13Z,16Z,19Z)); PC(22:0/24:0); PC(22:0/24:1(15Z)); PC(22:0/P-16:0); PC(22:0/P-18:0); PC(22:0/P-18:1(11Z)); PC(22:0/P-18:1(9Z)); PC(22:1(13Z)/14:0); PC(22:1(13Z)/14:1(9Z)); PC(22:1(13Z)/15:0); PC(22:1(13Z)/16:0); PC(22:1(13Z)/16:1(9Z)); PC(22:1(13Z)/18:0); PC(22:1(13Z)/18:1(9Z)); PC(22:1(13Z)/18:2(9Z,12Z)); PC(22:1(13Z)/18:3(6Z,9Z,12Z)); PC(22:1(13Z)/18:3(9Z,12Z,15Z)); PC(22:1(13Z)/18:4(6Z,9Z,12Z,15Z)); PC(22:1(13Z)/20:0); PC(22:1(13Z)/20:1(11Z)); PC(22:1(13Z)/20:2(11Z,14Z)); PC(22:1(13Z)/20:3(5Z,8Z,11Z)); PC(22:1(13Z)/20:3(8Z,11Z,14Z)); PC(22:1(13Z)/20:4(5Z,8Z,11Z,14Z)); PC(22:1(13Z)/20:4(8Z,11Z,14Z,17Z)); PC(22:1(13Z)/20:5(5Z,8Z,11Z,14Z,17Z)); PC(22:1(13Z)/22:0); PC(22:1(13Z)/22:1(13Z)); PC(22:1(13Z)/22:2(13Z,16Z)); PC(22:1(13Z)/22:4(7Z,10Z,13Z,16Z)); PC(22:1(13Z)/22:5(4Z,7Z,10Z,13Z,16Z)); PC(22:1(13Z)/22:5(7Z,10Z,13Z,16Z,19Z)); PC(22:1(13Z)/22:6(4Z,7Z,10Z,13Z,16Z,19Z)); PC(22:1(13Z)/24:0); PC(22:1(13Z)/24:1(15Z)); PC(22:1(13Z)/P-16:0); PC(22:1(13Z)/P-18:0); PC(22:1(13Z)/P-18:1(11Z)); PC(22:1(13Z)/P-18:1(9Z)); PC(22:2(13Z,16Z)/14:0); PC(22:2(13Z,16Z)/14:1(9Z)); PC(22:2(13Z,16Z)/15:0); PC(22:2(13Z,16Z)/16:0); PC(22:2(13Z,16Z)/16:1(9Z)); PC(22:2(13Z,16Z)/18:0); PC(22:2(13Z,16Z)/18:1(11Z)); PC(22:2(13Z,16Z)/18:1(9Z)); PC(22:2(13Z,16Z)/18:2(9Z,12Z)); PC(22:2(13Z,16Z)/18:3(6Z,9Z,12Z)); PC(22:2(13Z,16Z)/18:3(9Z,12Z,15Z)); PC(22:2(13Z,16Z)/18:4(6Z,9Z,12Z,15Z)); PC(22:2(13Z,16Z)/20:0); PC(22:2(13Z,16Z)/20:1(11Z)); PC(22:2(13Z,16Z)/20:2(11Z,14Z)); PC(22:2(13Z,16Z)/20:3(5Z,8Z,11Z)); PC(22:2(13Z,16Z)/20:3(8Z,11Z,14Z)); PC(22:2(13Z,16Z)/20:4(5Z,8Z,11Z,14Z)); PC(22:2(13Z,16Z)/20:4(8Z,11Z,14Z,17Z)); PC(22:2(13Z,16Z)/20:5(5Z,8Z,11Z,14Z,17Z)); PC(22:2(13Z,16Z)/22:0); PC(22:2(13Z,16Z)/22:1(13Z)); PC(22:2(13Z,16Z)/22:2(13Z,16Z)); PC(22:2(13Z,16Z)/22:4(7Z,10Z,13Z,16Z)); PC(22:2(13Z,16Z)/22:5(4Z,7Z,10Z,13Z,16Z)); PC(22:2(13Z,16Z)/22:5(7Z,10Z,13Z,16Z,19Z)); PC(22:2(13Z,16Z)/22:6(4Z,7Z,10Z,13Z,16Z,19Z)); PC(22:2(13Z,16Z)/24:0); PC(22:2(13Z,16Z)/24:1(15Z)); PC(22:2(13Z,16Z)/P-16:0); PC(22:2(13Z,16Z)/P-18:0); PC(22:2(13Z,16Z)/P-18:1(11Z)); PC(22:2(13Z,16Z)/P-18:1(9Z)); PC(22:4(7Z,10Z,13Z,16Z)/14:0); PC(22:4(7Z,10Z,13Z,16Z)/14:1(9Z)); PC(22:4(7Z,10Z,13Z,16Z)/15:0); PC(22:4(7Z,10Z,13Z,16Z)/16:0); PC(22:4(7Z,10Z,13Z,16Z)/16:1(9Z)); PC(22:4(7Z,10Z,13Z,16Z)/18:0); PC(22:4(7Z,10Z,13Z,16Z)/18:1(11Z)); PC(22:4(7Z,10Z,13Z,16Z)/18:1(9Z)); PC(22:4(7Z,10Z,13Z,16Z)/18:2(9Z,12Z)); PC(22:4(7Z,10Z,13Z,16Z)/18:3(6Z,9Z,12Z)); PC(22:4(7Z,10Z,13Z,16Z)/18:3(9Z,12Z,15Z)); PC(22:4(7Z,10Z,13Z,16Z)/18:4(6Z,9Z,12Z,15Z)); PC(22:4(7Z,10Z,13Z,16Z)/20:0); PC(22:4(7Z,10Z,13Z,16Z)/20:1(11Z)); PC(22:4(7Z,10Z,13Z,16Z)/20:2(11Z,14Z)); PC(22:4(7Z,10Z,13Z,16Z)/20:3(5Z,8Z,11Z)); PC(22:4(7Z,10Z,13Z,16Z)/20:3(8Z,11Z,14Z)); PC(22:4(7Z,10Z,13Z,16Z)/20:4(5Z,8Z,11Z,14Z)); PC(22:4(7Z,10Z,13Z,16Z)/20:4(8Z,11Z,14Z,17Z)); PC(22:4(7Z,10Z,13Z,16Z)/20:5(5Z,8Z,11Z,14Z,17Z)); PC(22:4(7Z,10Z,13Z,16Z)/22:0); PC(22:4(7Z,10Z,13Z,16Z)/22:1(13Z)); PC(22:4(7Z,10Z,13Z,16Z)/22:2(13Z,16Z)); PC(22:4(7Z,10Z,13Z,16Z)/22:4(7Z,10Z,13Z,16Z)); PC(22:4(7Z,10Z,13Z,16Z)/22:5(4Z,7Z,10Z,13Z,16Z)); PC(22:4(7Z,10Z,13Z,16Z)/22:5(7Z,10Z,13Z,16Z,19Z)); PC(22:4(7Z,10Z,13Z,16Z)/22:6(4Z,7Z,10Z,13Z,16Z,19Z)); PC(22:4(7Z,10Z,13Z,16Z)/24:0); PC(22:4(7Z,10Z,13Z,16Z)/24:1(15Z)); PC(22:4(7Z,10Z,13Z,16Z)/P-16:0); PC(22:4(7Z,10Z,13Z,16Z)/P-18:0); PC(22:4(7Z,10Z,13Z,16Z)/P-18:1(11Z)); PC(22:4(7Z,10Z,13Z,16Z)/P-18:1(9Z)); PC(22:5(4Z,7Z,10Z,13Z,16Z)/14:0); PC(22:5(4Z,7Z,10Z,13Z,16Z)/14:1(9Z)); PC(22:5(4Z,7Z,10Z,13Z,16Z)/15:0); PC(22:5(4Z,7Z,10Z,13Z,16Z)/16:0); PC(22:5(4Z,7Z,10Z,13Z,16Z)/16:1(9Z)); PC(22:5(4Z,7Z,10Z,13Z,16Z)/18:0); PC(22:5(4Z,7Z,10Z,13Z,16Z)/18:1(11Z)); PC(22:5(4Z,7Z,10Z,13Z,16Z)/18:1(9Z)); PC(22:5(4Z,7Z,10Z,13Z,16Z)/18:2(9Z,12Z)); PC(22:5(4Z,7Z,10Z,13Z,16Z)/18:3(6Z,9Z,12Z)); PC(22:5(4Z,7Z,10Z,13Z,16Z)/18:3(9Z,12Z,15Z)); PC(22:5(4Z,7Z,10Z,13Z,16Z)/18:4(6Z,9Z,12Z,15Z)); PC(22:5(4Z,7Z,10Z,13Z,16Z)/20:0); PC(22:5(4Z,7Z,10Z,13Z,16Z)/20:1(11Z)); PC(22:5(4Z,7Z,10Z,13Z,16Z)/20:2(11Z,14Z)); PC(22:5(4Z,7Z,10Z,13Z,16Z)/20:3(5Z,8Z,11Z)); PC(22:5(4Z,7Z,10Z,13Z,16Z)/20:3(8Z,11Z,14Z)); PC(22:5(4Z,7Z,10Z,13Z,16Z)/20:4(5Z,8Z,11Z,14Z)); PC(22:5(4Z,7Z,10Z,13Z,16Z)/20:4(8Z,11Z,14Z,17Z)); PC(22:5(4Z,7Z,10Z,13Z,16Z)/20:5(5Z,8Z,11Z,14Z,17Z)); PC(22:5(4Z,7Z,10Z,13Z,16Z)/22:0); PC(22:5(4Z,7Z,10Z,13Z,16Z)/22:1(13Z)); PC(22:5(4Z,7Z,10Z,13Z,16Z)/22:2(13Z,16Z)); PC(22:5(4Z,7Z,10Z,13Z,16Z)/22:4(7Z,10Z,13Z,16Z)); PC(22:5(4Z,7Z,10Z,13Z,16Z)/22:5(4Z,7Z,10Z,13Z,16Z)); PC(22:5(4Z,7Z,10Z,13Z,16Z)/22:5(7Z,10Z,13Z,16Z,19Z)); PC(22:5(4Z,7Z,10Z,13Z,16Z)/22:6(4Z,7Z,10Z,13Z,16Z,19Z)); PC(22:5(4Z,7Z,10Z,13Z,16Z)/24:0); PC(22:5(4Z,7Z,10Z,13Z,16Z)/24:1(15Z)); PC(22:5(4Z,7Z,10Z,13Z,16Z)/P-16:0); PC(22:5(4Z,7Z,10Z,13Z,16Z)/P-18:0); PC(22:5(4Z,7Z,10Z,13Z,16Z)/P-18:1(11Z)); PC(22:5(4Z,7Z,10Z,13Z,16Z)/P-18:1(9Z)); PC(22:5(7Z,10Z,13Z,16Z,19Z)/14:0); PC(22:5(7Z,10Z,13Z,16Z,19Z)/14:1(9Z)); PC(22:5(7Z,10Z,13Z,16Z,19Z)/15:0); PC(22:5(7Z,10Z,13Z,16Z,19Z)/16:0); PC(22:5(7Z,10Z,13Z,16Z,19Z)/16:1(9Z)); PC(22:5(7Z,10Z,13Z,16Z,19Z)/18:0); PC(22:5(7Z,10Z,13Z,16Z,19Z)/18:1(11Z)); PC(22:5(7Z,10Z,13Z,16Z,19Z)/18:1(9Z)); PC(22:5(7Z,10Z,13Z,16Z,19Z)/18:2(9Z,12Z)); PC(22:5(7Z,10Z,13Z,16Z,19Z)/18:3(6Z,9Z,12Z)); PC(22:5(7Z,10Z,13Z,16Z,19Z)/18:3(9Z,12Z,15Z)); PC(22:5(7Z,10Z,13Z,16Z,19Z)/18:4(6Z,9Z,12Z,15Z)); PC(22:5(7Z,10Z,13Z,16Z,19Z)/20:0); PC(22:5(7Z,10Z,13Z,16Z,19Z)/20:1(11Z)); PC(22:5(7Z,10Z,13Z,16Z,19Z)/20:2(11Z,14Z)); PC(22:5(7Z,10Z,13Z,16Z,19Z)/20:3(5Z,8Z,11Z)); PC(22:5(7Z,10Z,13Z,16Z,19Z)/20:3(8Z,11Z,14Z)); PC(22:5(7Z,10Z,13Z,16Z,19Z)/20:4(5Z,8Z,11Z,14Z)); PC(22:5(7Z,10Z,13Z,16Z,19Z)/20:4(8Z,11Z,14Z,17Z)); PC(22:5(7Z,10Z,13Z,16Z,19Z)/20:5(5Z,8Z,11Z,14Z,17Z)); PC(22:5(7Z,10Z,13Z,16Z,19Z)/22:0); PC(22:5(7Z,10Z,13Z,16Z,19Z)/22:1(13Z)); PC(22:5(7Z,10Z,13Z,16Z,19Z)/22:2(13Z,16Z)); PC(22:5(7Z,10Z,13Z,16Z,19Z)/22:4(7Z,10Z,13Z,16Z)); PC(22:5(7Z,10Z,13Z,16Z,19Z)/22:5(4Z,7Z,10Z,13Z,16Z)); PC(22:5(7Z,10Z,13Z,16Z,19Z)/22:5(7Z,10Z,13Z,16Z,19Z)); PC(22:5(7Z,10Z,13Z,16Z,19Z)/22:6(4Z,7Z,10Z,13Z,16Z,19Z)); PC(22:5(7Z,10Z,13Z,16Z,19Z)/24:0); PC(22:5(7Z,10Z,13Z,16Z,19Z)/24:1(15Z)); PC(22:5(7Z,10Z,13Z,16Z,19Z)/P-16:0); PC(22:5(7Z,10Z,13Z,16Z,19Z)/P-18:0); PC(22:5(7Z,10Z,13Z,16Z,19Z)/P-18:1(11Z)); PC(22:5(7Z,10Z,13Z,16Z,19Z)/P-18:1(9Z)); PC(22:6(4Z,7Z,10Z,13Z,16Z,19Z)/14:0); PC(22:6(4Z,7Z,10Z,13Z,16Z,19Z)/14:1(9Z)); PC(22:6(4Z,7Z,10Z,13Z,16Z,19Z)/15:0); PC(22:6(4Z,7Z,10Z,13Z,16Z,19Z)/16:0); PC(22:6(4Z,7Z,10Z,13Z,16Z,19Z)/16:1(9Z)); PC(22:6(4Z,7Z,10Z,13Z,16Z,19Z)/18:0); PC(22:6(4Z,7Z,10Z,13Z,16Z,19Z)/18:1(11Z)); PC(22:6(4Z,7Z,10Z,13Z,16Z,19Z)/18:1(9Z)); PC(22:6(4Z,7Z,10Z,13Z,16Z,19Z)/18:2(9Z,12Z)); PC(22:6(4Z,7Z,10Z,13Z,16Z,19Z)/18:3(6Z,9Z,12Z)); PC(22:6(4Z,7Z,10Z,13Z,16Z,19Z)/18:3(9Z,12Z,15Z)); PC(22:6(4Z,7Z,10Z,13Z,16Z,19Z)/18:4(6Z,9Z,12Z,15Z)); PC(22:6(4Z,7Z,10Z,13Z,16Z,19Z)/20:0); PC(22:6(4Z,7Z,10Z,13Z,16Z,19Z)/20:1(11Z)); PC(22:6(4Z,7Z,10Z,13Z,16Z,19Z)/20:2(11Z,14Z)); PC(22:6(4Z,7Z,10Z,13Z,16Z,19Z)/20:3(5Z,8Z,11Z)); PC(22:6(4Z,7Z,10Z,13Z,16Z,19Z)/20:3(8Z,11Z,14Z)); PC(22:6(4Z,7Z,10Z,13Z,16Z,19Z)/20:4(5Z,8Z,11Z,14Z)); PC(22:6(4Z,7Z,10Z,13Z,16Z,19Z)/20:4(8Z,11Z,14Z,17Z)); PC(22:6(4Z,7Z,10Z,13Z,16Z,19Z)/20:5(5Z,8Z,11Z,14Z,17Z)); PC(22:6(4Z,7Z,10Z,13Z,16Z,19Z)/22:0); PC(22:6(4Z,7Z,10Z,13Z,16Z,19Z)/22:1(13Z)); PC(22:6(4Z,7Z,10Z,13Z,16Z,19Z)/22:2(13Z,16Z)); PC(22:6(4Z,7Z,10Z,13Z,16Z,19Z)/22:4(7Z,10Z,13Z,16Z)); PC(22:6(4Z,7Z,10Z,13Z,16Z,19Z)/22:5(4Z,7Z,10Z,13Z,16Z)); PC(22:6(4Z,7Z,10Z,13Z,16Z,19Z)/22:5(7Z,10Z,13Z,16Z,19Z)); PC(22:6(4Z,7Z,10Z,13Z,16Z,19Z)/22:6(4Z,7Z,10Z,13Z,16Z,19Z)); PC(22:6(4Z,7Z,10Z,13Z,16Z,19Z)/24:0); PC(22:6(4Z,7Z,10Z,13Z,16Z,19Z)/24:1(15Z)); PC(22:6(4Z,7Z,10Z,13Z,16Z,19Z)/P-16:0); PC(22:6(4Z,7Z,10Z,13Z,16Z,19Z)/P-18:0); PC(22:6(4Z,7Z,10Z,13Z,16Z,19Z)/P-18:1(11Z)); PC(22:6(4Z,7Z,10Z,13Z,16Z,19Z)/P-18:1(9Z)); PC(24:0/14:0); PC(24:0/14:1(9Z)); PC(24:0/15:0); PC(24:0/16:0); PC(24:0/16:1(9Z)); PC(24:0/18:0); PC(24:0/18:1(11Z)); PC(24:0/18:1(9Z)); PC(24:0/18:2(9Z,12Z)); PC(24:0/18:3(6Z,9Z,12Z)); PC(24:0/18:3(9Z,12Z,15Z)); PC(24:0/18:4(6Z,9Z,12Z,15Z)); PC(24:0/20:0); PC(24:0/20:1(11Z)); PC(24:0/20:2(11Z,14Z)); PC(24:0/20:3(5Z,8Z,11Z)); PC(24:0/20:3(8Z,11Z,14Z)); PC(24:0/20:4(5Z,8Z,11Z,14Z)); PC(24:0/20:4(8Z,11Z,14Z,17Z)); PC(24:0/20:5(5Z,8Z,11Z,14Z,17Z)); PC(24:0/22:0); PC(24:0/22:1(13Z)); PC(24:0/22:2(13Z,16Z)); PC(24:0/22:4(7Z,10Z,13Z,16Z)); PC(24:0/22:5(4Z,7Z,10Z,13Z,16Z)); PC(24:0/22:5(7Z,10Z,13Z,16Z,19Z)); PC(24:0/22:6(4Z,7Z,10Z,13Z,16Z,19Z)); PC(24:0/24:0); PC(24:0/24:1(15Z)); PC(24:0/P-16:0); PC(24:0/P-18:0); PC(24:0/P-18:1(11Z)); PC(24:0/P-18:1(9Z)); PC(24:1(15Z)/14:0); PC(24:1(15Z)/14:1(9Z)); PC(24:1(15Z)/15:0); PC(24:1(15Z)/16:0); PC(24:1(15Z)/16:1(9Z)); PC(24:1(15Z)/18:0); PC(24:1(15Z)/18:1(11Z)); PC(24:1(15Z)/18:1(9Z)); PC(24:1(15Z)/18:2(9Z,12Z)); PC(24:1(15Z)/18:3(6Z,9Z,12Z)); PC(24:1(15Z)/18:3(9Z,12Z,15Z)); PC(24:1(15Z)/18:4(6Z,9Z,12Z,15Z)); PC(24:1(15Z)/20:0); PC(24:1(15Z)/20:1(11Z)); PC(24:1(15Z)/20:2(11Z,14Z)); PC(24:1(15Z)/20:3(5Z,8Z,11Z)); PC(24:1(15Z)/20:3(8Z,11Z,14Z)); PC(24:1(15Z)/20:4(5Z,8Z,11Z,14Z)); PC(24:1(15Z)/20:4(8Z,11Z,14Z,17Z)); PC(24:1(15Z)/20:5(5Z,8Z,11Z,14Z,17Z)); PC(24:1(15Z)/22:0); PC(24:1(15Z)/22:1(13Z)); PC(24:1(15Z)/22:2(13Z,16Z)); PC(24:1(15Z)/22:4(7Z,10Z,13Z,16Z)); PC(24:1(15Z)/22:5(4Z,7Z,10Z,13Z,16Z)); PC(24:1(15Z)/22:5(7Z,10Z,13Z,16Z,19Z)); PC(24:1(15Z)/22:6(4Z,7Z,10Z,13Z,16Z,19Z)); PC(24:1(15Z)/24:0); PC(24:1(15Z)/24:1(15Z)); PC(24:1(15Z)/P-16:0); PC(24:1(15Z)/P-18:0); PC(24:1(15Z)/P-18:1(11Z)); PC(24:1(15Z)/P-18:1(9Z)); PC(O-16:0/18:2(9Z,12Z)); PC(20:3(8Z,11Z,14Z)/20:1(11Z)); PC(22:1(13Z)/18:1(11Z)); PC(P-16:0/14:0); PC(P-16:0/14:1(9Z)); PC(P-16:0/15:0); PC(P-16:0/16:0); PC(P-16:0/16:1(9Z)); PC(P-16:0/18:0); PC(P-16:0/18:1(11Z)); PC(P-16:0/18:1(9Z)); PC(P-16:0/18:2(9Z,12Z)); PC(P-16:0/18:3(6Z,9Z,12Z)); PC(P-16:0/18:3(9Z,12Z,15Z)); PC(P-16:0/18:4(6Z,9Z,12Z,15Z)); PC(P-16:0/20:0); PC(P-16:0/20:1(11Z)); PC(P-16:0/20:2(11Z,14Z)); PC(P-16:0/20:3(5Z,8Z,11Z)); PC(P-16:0/20:3(8Z,11Z,14Z)); PC(P-16:0/20:4(5Z,8Z,11Z,14Z)); PC(P-16:0/20:4(8Z,11Z,14Z,17Z)); PC(P-16:0/20:5(5Z,8Z,11Z,14Z,17Z)); PC(P-16:0/22:0); PC(P-16:0/22:1(13Z)); PC(P-16:0/22:2(13Z,16Z)); PC(P-16:0/22:4(7Z,10Z,13Z,16Z)); PC(P-16:0/22:5(4Z,7Z,10Z,13Z,16Z)); PC(P-16:0/22:5(7Z,10Z,13Z,16Z,19Z)); PC(P-16:0/22:6(4Z,7Z,10Z,13Z,16Z,19Z)); PC(P-16:0/24:0); PC(P-16:0/24:1(15Z)); PC(P-18:0/14:0); PC(P-18:0/14:1(9Z)); PC(P-18:0/15:0); PC(P-18:0/16:0); PC(P-18:0/16:1(9Z)); PC(P-18:0/18:0); PC(P-18:0/18:1(11Z)); PC(P-18:0/18:1(9Z)); PC(P-18:0/18:2(9Z,12Z)); PC(P-18:0/18:3(6Z,9Z,12Z)); PC(P-18:0/18:3(9Z,12Z,15Z)); PC(P-18:0/18:4(6Z,9Z,12Z,15Z)); PC(P-18:0/20:0); PC(P-18:0/20:1(11Z)); PC(P-18:0/20:2(11Z,14Z)); PC(P-18:0/20:3(5Z,8Z,11Z)); PC(P-18:0/20:3(8Z,11Z,14Z)); PC(P-18:0/20:4(5Z,8Z,11Z,14Z)); PC(P-18:0/20:4(8Z,11Z,14Z,17Z)); PC(P-18:0/20:5(5Z,8Z,11Z,14Z,17Z)); PC(P-18:0/22:0); PC(P-18:0/22:1(13Z)); PC(P-18:0/22:2(13Z,16Z)); PC(P-18:0/22:4(7Z,10Z,13Z,16Z)); PC(P-18:0/22:5(4Z,7Z,10Z,13Z,16Z)); PC(P-18:0/22:5(7Z,10Z,13Z,16Z,19Z)); PC(P-18:0/22:6(4Z,7Z,10Z,13Z,16Z,19Z)); PC(P-18:0/24:0); PC(P-18:0/24:1(15Z)); PC(P-18:1(11Z)/14:0); PC(P-18:1(11Z)/14:1(9Z)); PC(P-18:1(11Z)/15:0); PC(P-18:1(11Z)/16:0); PC(P-18:1(11Z)/16:1(9Z)); PC(P-18:1(11Z)/18:0); PC(P-18:1(11Z)/18:1(11Z)); PC(P-18:1(11Z)/18:1(9Z)); PC(P-18:1(11Z)/18:2(9Z,12Z)); PC(P-18:1(11Z)/18:3(6Z,9Z,12Z)); PC(P-18:1(11Z)/18:3(9Z,12Z,15Z)); PC(P-18:1(11Z)/18:4(6Z,9Z,12Z,15Z)); PC(P-18:1(11Z)/20:0); PC(P-18:1(11Z)/20:1(11Z)); PC(P-18:1(11Z)/20:2(11Z,14Z)); PC(P-18:1(11Z)/20:3(5Z,8Z,11Z)); PC(P-18:1(11Z)/20:3(8Z,11Z,14Z)); PC(P-18:1(11Z)/20:4(5Z,8Z,11Z,14Z)); PC(P-18:1(11Z)/20:4(8Z,11Z,14Z,17Z)); PC(P-18:1(11Z)/20:5(5Z,8Z,11Z,14Z,17Z)); PC(P-18:1(11Z)/22:0); PC(P-18:1(11Z)/22:1(13Z)); PC(P-18:1(11Z)/22:2(13Z,16Z)); PC(P-18:1(11Z)/22:4(7Z,10Z,13Z,16Z)); PC(P-18:1(11Z)/22:5(4Z,7Z,10Z,13Z,16Z)); PC(P-18:1(11Z)/22:5(7Z,10Z,13Z,16Z,19Z)); PC(P-18:1(11Z)/22:6(4Z,7Z,10Z,13Z,16Z,19Z)); PC(P-18:1(11Z)/24:0); PC(P-18:1(11Z)/24:1(15Z)); PC(P-18:1(9Z)/14:0); PC(P-18:1(9Z)/14:1(9Z)); PC(P-18:1(9Z)/15:0); PC(P-18:1(9Z)/16:0); PC(P-18:1(9Z)/16:1(9Z)); PC(P-18:1(9Z)/18:0); PC(P-18:1(9Z)/18:1(11Z)); PC(P-18:1(9Z)/18:1(9Z)); PC(P-18:1(9Z)/18:2(9Z,12Z)); PC(P-18:1(9Z)/18:3(6Z,9Z,12Z)); PC(P-18:1(9Z)/18:3(9Z,12Z,15Z)); PC(P-18:1(9Z)/18:4(6Z,9Z,12Z,15Z)); PC(P-18:1(9Z)/20:0); PC(P-18:1(9Z)/20:1(11Z)); PC(P-18:1(9Z)/20:2(11Z,14Z)); PC(P-18:1(9Z)/20:3(5Z,8Z,11Z)); PC(P-18:1(9Z)/20:3(8Z,11Z,14Z)); PC(P-18:1(9Z)/20:4(5Z,8Z,11Z,14Z)); PC(P-18:1(9Z)/20:4(8Z,11Z,14Z,17Z)); PC(P-18:1(9Z)/20:5(5Z,8Z,11Z,14Z,17Z)); PC(P-18:1(9Z)/22:0); PC(P-18:1(9Z)/22:1(13Z)); PC(P-18:1(9Z)/22:2(13Z,16Z)); PC(P-18:1(9Z)/22:4(7Z,10Z,13Z,16Z)); PC(P-18:1(9Z)/22:5(4Z,7Z,10Z,13Z,16Z)); PC(P-18:1(9Z)/22:5(7Z,10Z,13Z,16Z,19Z)); PC(P-18:1(9Z)/22:6(4Z,7Z,10Z,13Z,16Z,19Z)); PC(P-18:1(9Z)/24:0); PC(P-18:1(9Z)/24:1(15Z)); PC(18:1(9Z)e/2:0); PC(14:0/18:1(12Z)-2OH(9,10)); PC(14:0/18:1(12Z)-O(9S,10R)); PC(14:0/18:1(9Z)-O(12,13)); PC(14:0/18:2(10E,12Z)+=O(9)); PC(14:0/18:2(9Z,11E)+=O(13)); PC(14:0/18:3(10,12,15)-OH(9)); PC(14:0/18:3(9,11,15)-OH(13)); PC(14:0/20:3(5Z,11Z,14Z)-O(8,9)); PC(14:0/20:3(5Z,8Z,11Z)-O(14R,15S)); PC(14:0/20:3(5Z,8Z,14Z)-O(11S,12R)); PC(14:0/20:3(6,8,11)-OH(5)); PC(14:0/20:3(8Z,11Z,14Z)-2OH(5,6)); PC(14:0/20:3(8Z,11Z,14Z)-O(5,6)); PC(14:0/20:4(5E,8Z,12Z,14Z)-OH(11R)); PC(14:0/20:4(5Z,7E,11Z,14Z)-OH(9)); PC(14:0/20:4(5Z,8Z,10E,14Z)-OH(12S)); PC(14:0/20:4(5Z,8Z,11Z,13E)+=O(15)); PC(14:0/20:4(5Z,8Z,11Z,13E)-OH(15S)); PC(14:0/20:4(5Z,8Z,11Z,14Z)-OH(16R)); PC(14:0/20:4(5Z,8Z,11Z,14Z)-OH(17)); PC(14:0/20:4(5Z,8Z,11Z,14Z)-OH(18R)); PC(14:0/20:4(5Z,8Z,11Z,14Z)-OH(19S)); PC(14:0/20:4(5Z,8Z,11Z,14Z)-OH(20)); PC(14:0/20:4(6E,8Z,11Z,13E)-2OH(5S,15S)); PC(14:0/20:4(6E,8Z,11Z,14Z)+=O(5)); PC(14:0/20:4(6E,8Z,11Z,14Z)-OH(5S))

Protein: Phosphatidylinositol transfer protein beta isoform (gene PITPNB, UniProt P48739, HMDBP01672, locus 22q12.1); also called PI-TP-beta, PtdIns transfer protein beta, PtdInsTP beta (part 2 of 10)